Pathway: Sulfur cycle - Enterobacter kobei DSM 13645
KEGG pathway ekb01320
Organism: Enterobacter kobei DSM 13645 (Prokaryotes > Bacteria > Enterobacteria > Enterobacter)
Genes are placed on KEGG's reference pathway by orthology. The organism may not use every step.
Only part of this genome's gene assignments is listed here.
Class: Pathway map

Assimilatory sulfate reduction, sulfate => H2S (module M00176, complete in this genome):
Step 1: Sulfate => Adenylyl sulfate. ATP + Sulfate <=> Diphosphate + Adenylyl sulfate (R00529, EC 2.7.7.4). Catalysed by sulfate adenylyltransferase subunit 1: BFV64_18515; sulfate adenylyltransferase subunit 2: BFV64_18520.
Step 2: Adenylyl sulfate => 3'-Phosphoadenylyl sulfate. ATP + Adenylyl sulfate <=> ADP + 3'-Phosphoadenylyl sulfate (R00509, EC 2.7.1.25). Catalysed by adenylylsulfate kinase: BFV64_18510.
Step 3: 3'-Phosphoadenylyl sulfate => Sulfite. Thioredoxin + 3'-Phosphoadenylyl sulfate <=> Thioredoxin disulfide + Sulfite + Adenosine 3',5'-bisphosphate (R02021, EC 1.8.4.8). Catalysed by phosphoadenosine phosphosulfate reductase: BFV64_18535.
Step 4: Sulfite => Hydrogen sulfide. Hydrogen sulfide + 3 NADP+ + 3 H2O <=> Sulfite + 3 NADPH + 3 H+ (R00858, EC 1.8.1.2). Catalysed by sulfite reductase (NADPH) flavoprotein alpha-component: BFV64_18545; sulfite reductase (NADPH) hemoprotein beta-component: BFV64_18540.

Further reactions:
* Hydrogen sulfide => L-Cysteine. O-Acetyl-L-serine + Hydrogen sulfide <=> L-Cysteine + Acetate (R00897, EC 2.5.1.47). Catalysed by cysteine synthase: BFV64_16175.

Modules complete in this genome:
* Cysteine biosynthesis, serine => cysteine (M00021)
* Assimilatory sulfate reduction, sulfate => H2S (M00176)
